AGORA2 Streptococcus agalactiae FSL S3 137: NAD metabolism
Organism: Streptococcus agalactiae FSL S3 137
14 reactions and 16 genes.

1. NAD Kinase, EC 2.7.1.23
   ATP + NAD+ → ADP + H+ + NADP+  (cytosol)
   Genes: SAG0043_RS120160

2. NAD kinase (dTTP), EC 2.7.1.23
   dTTP + NAD+ → dTDP + H+ + NADP+  (cytosol)
   Genes: SAG0043_RS120160

3. nicotinamide-nucleotide adenylyltransferase, EC 2.7.7.1, 2.7.7.18
   ATP + H+ + NMN → NAD+ + Diphosphate  (cytosol)
   Genes: SAG0043_RS113630

4. NMN phosphatase, EC 3.1.3.2
   ADP + H+ + NMN → ATP + N-Ribosylnicotinamide  (cytosol)
   Genes: SAG0043_RS119740

5. Purine-Nucleoside Phosphorylase, EC 2.4.2.-, 2.4.2.1
   phosphate + N-Ribosylnicotinamide ⇌ H+ + Nicotinamide + alpha-D-Ribose 1-phosphate  (cytosol)
   Genes: (SAG0043_RS120605 or SAG0043_RS120595) or SAG0043_RS120605 or (deoD [WP_000022113.1] or WP_000173383.1)

6. nicotinamidase, EC 3.5.1.19
   H2O + Nicotinamide → Nicotinate + Ammonium  (cytosol)
   Genes: SAG0043_RS113690

7. NAPRTase, EC 2.4.2.11
   H+ + Nicotinate + 5-Phospho-alpha-D-ribose 1-diphosphate → Nicotinate D-ribonucleotide + Diphosphate  (cytosol)
   Genes: QOR44_RS01680 [WP_000276183.1] or SAG0043_RS111760

8. Nicotinate-Nucleotide Adenylyltransferase, EC 2.7.7.1, 2.7.7.18
   ATP + H+ + Nicotinate D-ribonucleotide → Deamino-NAD+ + Diphosphate  (cytosol)
   Genes: 1154801.3.1501_4.peg

9. NAD synthase (nh3), EC 6.3.1.5, 6.3.5.1
   ATP + Deamino-NAD+ + Ammonium → AMP + H+ + NAD+ + Diphosphate  (cytosol)
   Genes: 1154801.3.1883.peg

10. NAD Synthase (Glutamine-Hydrolysing), EC 6.3.5.1
   ATP + Deamino-NAD+ + L-glutamine + H2O → AMP + L-glutamate + H+ + NAD+ + Diphosphate  (cytosol)
   Genes: WP_001042263.1

11. Nicotinate-nucleotide dimethylbenzimidazole phosphoribosyltransferase, EC 2.4.2.21
   5,6-Dimethylbenzimidazole + Nicotinate D-ribonucleotide → N1-(5-Phospho-alpha-D-ribosyl)-5,6-dimethylbenzimidazole + H+ + Nicotinate  (cytosol)

12. nucleotide phosphatase, EC 2.4.2.1
   H+ + Nicotinate + alpha-D-Ribose 1-phosphate ⇌ Nicotinate D-ribonucleoside + phosphate  (cytosol)
   Genes: (SAG0043_RS120605 or SAG0043_RS120595) or (WP_000173383.1 or deoD [WP_000022113.1])

13. Nicotinate D-Ribonucleotide Phosphohydrolase, EC 3.1.3.-, 3.1.3.5
   H2O + Nicotinate D-ribonucleotide → Nicotinate D-ribonucleoside + phosphate  (cytosol)
   Genes: SAG0043_RS119350

14. NADH peroxidase
   Hydrogen peroxide + H+ + NADH → 2 H2O + NAD+  (cytosol)
   Genes: (SAG0043_RS111855 or SAG0043_RS116100) or (SAG0043_RS111855 or SAG0043_RS116100)